One subsystem of Lactobacillus rhamnosus strain Lr044 (Tjmoutinho/Lactobacillus), a genome-scale metabolic model of Lacticaseibacillus rhamnosus: 9 reactions and 23 genes.
The model file names no subsystems; reactions are grouped by the subsystem or pathway that their identifiers have in BiGG, VMH, KEGG or MetaCyc, so a group may be only a fragment of its pathway.

1. (R)-Lactate:ferricytochrome-c 2-oxidoreductase, EC 1.1.2.4
   2 Cytochrome c3+ + D-Lactate <-> Pyruvate + 2 H+ + 2 Cytochrome c2+  (cytosol)
   Genes: 47715__SBML_DOTbSBML_DOT__peg_._1091 or 47715__SBML_DOTbSBML_DOT__peg_._317 or 47715__SBML_DOTbSBML_DOT__peg_._980

2. Pyruvate:oxygen 2-oxidoreductase (phosphorylating), EC 1.2.3.3
   O2 + Phosphate + Pyruvate + H+ -> CO2 + H2O2 + Acetylphosphate  (cytosol)
   Genes: 47715__SBML_DOTbSBML_DOT__peg_._1501 or 47715__SBML_DOTbSBML_DOT__peg_._2211 or 47715__SBML_DOTbSBML_DOT__peg_._2870 or 47715__SBML_DOTbSBML_DOT__peg_._502

3. (R)-Lactate:NAD+ oxidoreductase, EC 1.1.1.28
   NAD + D-Lactate <-> NADH + Pyruvate + H+  (cytosol)
   Genes: (47715__SBML_DOTbSBML_DOT__peg_._1091 or 47715__SBML_DOTbSBML_DOT__peg_._317 or 47715__SBML_DOTbSBML_DOT__peg_._980) or (47715__SBML_DOTbSBML_DOT__peg_._1091 or 47715__SBML_DOTbSBML_DOT__peg_._317 or 47715__SBML_DOTbSBML_DOT__peg_._980)

4. (S)-Lactate:ferricytochrome-c 2-oxidoreductase, EC 1.1.2.3
   2 Cytochrome c3+ + L-Lactate <-> Pyruvate + 2 H+ + 2 Cytochrome c2+  (cytosol)
   Genes: 47715__SBML_DOTbSBML_DOT__peg_._1627 or 47715__SBML_DOTbSBML_DOT__peg_._1653 or 47715__SBML_DOTbSBML_DOT__peg_._2085 or 47715__SBML_DOTbSBML_DOT__peg_._832

5. ATP:pyruvate,phosphate phosphotransferase, EC 2.7.9.1
   ATP + Phosphate + Pyruvate <-> PPi + AMP + Phosphoenolpyruvate + 2 H+  (cytosol)
   Genes: 47715__SBML_DOTbSBML_DOT__peg_._128 or 47715__SBML_DOTbSBML_DOT__peg_._2303

6. Acetyl-CoA:formate C-acetyltransferase, EC 2.3.1.54
   Acetyl-CoA + Formate <-> CoA + Pyruvate  (cytosol)
   Genes: 47715__SBML_DOTbSBML_DOT__peg_._1359 or 47715__SBML_DOTbSBML_DOT__peg_._1685

7. oxaloacetate carboxy-lyase (pyruvate-forming), EC 1.1.1.38, 1.1.1.40, 4.1.1.112
   Oxaloacetate + H+ -> CO2 + Pyruvate  (cytosol)
   Genes: (47715__SBML_DOTbSBML_DOT__peg_._1761 or 47715__SBML_DOTbSBML_DOT__peg_._313) or 47715__SBML_DOTbSBML_DOT__peg_._2308 or (47715__SBML_DOTbSBML_DOT__peg_._2307 or 47715__SBML_DOTbSBML_DOT__peg_._3761)

8. (S)-malate:NAD+ oxidoreductase (decarboxylating), EC 1.1.1.38, 1.1.1.39
   NAD + L-Malate -> NADH + CO2 + Pyruvate  (cytosol)
   Genes: 47715__SBML_DOTbSBML_DOT__peg_._2116

9. (S)-lactate acetaldehyde-lyase (formate-forming), EC 4.1.2.36
   L-Lactate <-> Formate + Acetaldehyde  (cytosol)
   Genes: 47715__SBML_DOTbSBML_DOT__peg_._297 or 47715__SBML_DOTbSBML_DOT__peg_._989

Subsystem: Pyruvate metabolism